A KEGG organism pathway
Organism: Entomobacter blattae (Prokaryotes > Bacteria > Alphaproteobacteria > Entomobacter) (part 1 of 2)
Derived from the reference map by orthology, which does not show that the pathway is active here.

Reaction sequence 1
Step 1: Cob(II)yrinate a,c diamide => Adenosyl cobyrinate a,c diamide. 2 ATP + 2 Cob(II)yrinate a,c diamide + [Reduced NADPH---hemoprotein reductase] <=> 2 Triphosphate + 2 Adenosyl cobyrinate a,c diamide + [Oxidized NADPH---hemoprotein reductase] (R12184, EC 2.5.1.17). Catalysed by cob(I)alamin adenosyltransferase: JGUZn3_11250; cob(I)alamin adenosyltransferase: cobO (JGUZn3_06500).
Step 2: Adenosyl cobyrinate a,c diamide => Adenosyl cobyrinate hexaamide. Adenosyl cobyrinate a,c diamide + 4 L-Glutamine + 4 ATP + 4 H2O <=> Adenosyl cobyrinate hexaamide + 4 L-Glutamate + 4 Orthophosphate + 4 ADP (R05225, EC 6.3.5.10). Catalysed by adenosylcobyric acid synthase: cobQ (JGUZn3_06510).
Step 3: Adenosyl cobyrinate hexaamide => Adenosyl cobinamide. ATP + Adenosyl cobyrinate hexaamide + (R)-1-Aminopropan-2-ol <=> ADP + Orthophosphate + Adenosyl cobinamide (R07302, EC 6.3.1.10). Catalysed by cobalamin biosynthesis protein CobC: hisC_2 (JGUZn3_06610); adenosylcobinamide-phosphate synthase: cbiB (JGUZn3_06600).
Step 4: Adenosyl cobinamide => Adenosyl cobinamide phosphate. Adenosyl cobinamide + ATP <=> Adenosyl cobinamide phosphate + ADP (R05221, EC 2.7.1.156). Catalysed by adenosylcobinamide kinase / adenosylcobinamide-phosphate guanylyltransferase: cobP (JGUZn3_06490). Alternatively: Adenosyl cobinamide + GTP <=> Adenosyl cobinamide phosphate + GDP (R06558, EC 2.7.1.156). Catalysed by adenosylcobinamide kinase / adenosylcobinamide-phosphate guanylyltransferase: cobP.
  Alternative to steps 3-4: Adenosyl cobyrinate hexaamide => Adenosyl cobinamide phosphate. Adenosyl cobyrinate hexaamide + D-1-Aminopropan-2-ol O-phosphate + ATP <=> Adenosyl cobinamide phosphate + ADP + Orthophosphate (R06529, EC 6.3.1.10). Catalysed by cobalamin biosynthesis protein CobC: hisC_2; adenosylcobinamide-phosphate synthase: cbiB.
Step 5: Adenosyl cobinamide phosphate => Adenosine-GDP-cobinamide. Adenosyl cobinamide phosphate + GTP <=> Adenosine-GDP-cobinamide + Diphosphate (R05222, EC 2.7.7.62). Catalysed by adenosylcobinamide kinase / adenosylcobinamide-phosphate guanylyltransferase: cobP.
Step 6: New starting compound: Dimethylbenzimidazole => N1-(5-Phospho-alpha-D-ribosyl)-5,6-dimethylbenzimidazole. Nicotinate D-ribonucleotide + Dimethylbenzimidazole <=> Nicotinate + N1-(5-Phospho-alpha-D-ribosyl)-5,6-dimethylbenzimidazole + H+ (R04148, EC 2.4.2.21). Catalysed by nicotinate-nucleotide--dimethylbenzimidazole phosphoribosyltransferase: cobU (JGUZn3_06350).
Step 7: N1-(5-Phospho-alpha-D-ribosyl)-5,6-dimethylbenzimidazole => alpha-Ribazole. N1-(5-Phospho-alpha-D-ribosyl)-5,6-dimethylbenzimidazole + H2O <=> alpha-Ribazole + Orthophosphate (R04594, EC 3.1.3.73). Catalysed by alpha-ribazole phosphatase: gpmB (JGUZn3_04910), JGUZn3_06330.
Step 8: Adenosine-GDP-cobinamide + alpha-Ribazole => Cobamide coenzyme. Cobamide coenzyme + GMP <=> Adenosine-GDP-cobinamide + alpha-Ribazole (R05223, EC 2.7.8.26). Catalysed by adenosylcobinamide-GDP ribazoletransferase: cobS_1 (JGUZn3_06340).

Reaction sequence 2
Step 1: Malonyl-[acyl-carrier protein] => Malonyl-[acp] methyl ester. S-Adenosyl-L-methionine + Malonyl-[acyl-carrier protein] <=> S-Adenosyl-L-homocysteine + Malonyl-[acp] methyl ester (R09543, EC 2.1.1.197). Catalysed by malonyl-CoA O-methyltransferase: bioD_2 (JGUZn3_14800).
Step 2: Malonyl-[acp] methyl ester => 3-Ketoglutaryl-[acp] methyl ester. Malonyl-[acp] methyl ester + Malonyl-[acyl-carrier protein] <=> 3-Ketoglutaryl-[acp] methyl ester + CO2 + Acyl-carrier protein (R10115, EC 2.3.1.179). Catalysed by 3-oxoacyl-[acyl-carrier-protein] synthase II: fabF (JGUZn3_03730).
Step 3: 3-Ketoglutaryl-[acp] methyl ester => 3-Hydroxyglutaryl-[acp] methyl ester. 3-Ketoglutaryl-[acp] methyl ester + NADPH + H+ <=> 3-Hydroxyglutaryl-[acp] methyl ester + NADP+ (R10116, EC 1.1.1.100). Catalysed by 3-oxoacyl-[acyl-carrier protein] reductase: fabG_1 (JGUZn3_03750).
Step 4: 3-Hydroxyglutaryl-[acp] methyl ester => Enoylglutaryl-[acp] methyl ester. 3-Hydroxyglutaryl-[acp] methyl ester <=> Enoylglutaryl-[acp] methyl ester + H2O (R10117, EC 4.2.1.59). Catalysed by 3-hydroxyacyl-[acyl-carrier-protein] dehydratase: fabZ (JGUZn3_15510).
Step 5: Enoylglutaryl-[acp] methyl ester => Glutaryl-[acp] methyl ester. Enoylglutaryl-[acp] methyl ester + NADPH + H+ <=> Glutaryl-[acp] methyl ester + NADP+ (R10118, EC 1.3.1.10). Catalysed by enoyl-[acyl-carrier protein] reductase I: fabI (JGUZn3_08140).
Step 6: Glutaryl-[acp] methyl ester => 3-Ketopimeloyl-[acp] methyl ester. Glutaryl-[acp] methyl ester + Malonyl-[acyl-carrier protein] <=> 3-Ketopimeloyl-[acp] methyl ester + CO2 + Acyl-carrier protein (R10119, EC 2.3.1.179). Catalysed by 3-oxoacyl-[acyl-carrier-protein] synthase II: fabF.
Step 7: 3-Ketopimeloyl-[acp] methyl ester => 3-Hydroxypimeloyl-[acp] methyl ester. 3-Ketopimeloyl-[acp] methyl ester + NADPH + H+ <=> 3-Hydroxypimeloyl-[acp] methyl ester + NADP+ (R10120, EC 1.1.1.100). Catalysed by 3-oxoacyl-[acyl-carrier protein] reductase: fabG_1.
Step 8: 3-Hydroxypimeloyl-[acp] methyl ester => Enoylpimeloyl-[acp] methyl ester. 3-Hydroxypimeloyl-[acp] methyl ester <=> Enoylpimeloyl-[acp] methyl ester + H2O (R10121, EC 4.2.1.59). Catalysed by 3-hydroxyacyl-[acyl-carrier-protein] dehydratase: fabZ.
Step 9: Enoylpimeloyl-[acp] methyl ester => Pimeloyl-[acyl-carrier protein] methyl ester. Enoylpimeloyl-[acp] methyl ester + NADPH + H+ <=> Pimeloyl-[acyl-carrier protein] methyl ester + NADP+ (R10122, EC 1.3.1.10). Catalysed by enoyl-[acyl-carrier protein] reductase I: fabI.
Step 10: Pimeloyl-[acyl-carrier protein] methyl ester => Pimeloyl-[acyl-carrier protein]. Pimeloyl-[acyl-carrier protein] methyl ester + H2O <=> Pimeloyl-[acyl-carrier protein] + Methanol (R09725, EC 3.1.1.85). Catalysed by pimeloyl-[acyl-carrier protein] methyl ester esterase: JGUZn3_14790.

Reaction sequence 3
Step 1: UMP <=> UDP. ATP + UMP <=> ADP + UDP (R00158, EC 2.7.4.22). Catalysed by uridylate kinase: pyrH (JGUZn3_15420).
Step 2: UDP <=> UTP. ATP + UDP <=> ADP + UTP (R00156, EC 2.7.4.6). Catalysed by nucleoside-diphosphate kinase: ndk (JGUZn3_13310).
Step 3: UTP => CTP. ATP + UTP + Ammonia <=> ADP + Orthophosphate + CTP (R00571, EC 6.3.4.2). Catalysed by CTP synthase: pyrG (JGUZn3_14880). Alternatively: ATP + UTP + L-Glutamine + H2O <=> ADP + Orthophosphate + CTP + L-Glutamate (R00573, EC 6.3.4.2). Catalysed by CTP synthase: pyrG.
Step 4: CTP <=> CDP. ATP + CDP <=> ADP + CTP (R00570, EC 2.7.4.6). Catalysed by nucleoside-diphosphate kinase: ndk.

Reaction sequence 4
Step 1: L-Aspartate => Iminoaspartate. L-Aspartate + Oxygen <=> Iminoaspartate + Hydrogen peroxide (R00481, EC 1.4.3.16). Catalysed by L-aspartate oxidase: nadB (JGUZn3_07680).
Step 2: Iminoaspartate => Quinolinate. Quinolinate + 2 H2O + Orthophosphate <=> Iminoaspartate + Glycerone phosphate (R04292, EC 2.5.1.72). Catalysed by quinolinate synthase: nadA (JGUZn3_07670).
Step 3: Quinolinate => Nicotinate D-ribonucleotide. Nicotinate D-ribonucleotide + Diphosphate + CO2 <=> Quinolinate + 5-Phospho-alpha-D-ribose 1-diphosphate (R03348, EC 2.4.2.19). Catalysed by nicotinate-nucleotide pyrophosphorylase (carboxylating): nadC (JGUZn3_07690).
Step 4: Nicotinate D-ribonucleotide => Deamino-NAD+. ATP + Nicotinate D-ribonucleotide <=> Diphosphate + Deamino-NAD+ (R03005, EC 2.7.7.18). Catalysed by nicotinate-nucleotide adenylyltransferase: nadD (JGUZn3_07170).
Step 5: Deamino-NAD+ => NAD+. ATP + Deamino-NAD+ + L-Glutamine + H2O <=> AMP + Diphosphate + NAD+ + L-Glutamate (R00257, EC 6.3.5.1). Catalysed by NAD+ synthase (glutamine-hydrolysing): nadE (JGUZn3_06950).

Reaction sequence 5
Step 1: Pantothenate => D-4'-Phosphopantothenate. ATP + Pantothenate <=> ADP + D-4'-Phosphopantothenate (R03018, EC 2.7.1.33). Catalysed by type III pantothenate kinase: coaX (JGUZn3_16750).
Step 2: D-4'-Phosphopantothenate => (R)-4'-Phosphopantothenoyl-L-cysteine. CTP + D-4'-Phosphopantothenate + L-Cysteine <=> CMP + Diphosphate + (R)-4'-Phosphopantothenoyl-L-cysteine (R04231, EC 6.3.2.5). Catalysed by phosphopantothenoylcysteine decarboxylase / phosphopantothenate---cysteine ligase: coaBC_2 (JGUZn3_17340); phosphopantothenate---cysteine ligase (CTP): coaBC_1 (JGUZn3_07660).
Step 3: (R)-4'-Phosphopantothenoyl-L-cysteine => Pantetheine 4'-phosphate. (R)-4'-Phosphopantothenoyl-L-cysteine <=> Pantetheine 4'-phosphate + CO2 (R03269, EC 4.1.1.36). Catalysed by phosphopantothenoylcysteine decarboxylase / phosphopantothenate---cysteine ligase: coaBC_2.
Step 4: Pantetheine 4'-phosphate => Dephospho-CoA. ATP + Pantetheine 4'-phosphate <=> Diphosphate + Dephospho-CoA (R03035, EC 2.7.7.3). Catalysed by pantetheine-phosphate adenylyltransferase: coaD (JGUZn3_21510).
Step 5: Dephospho-CoA => CoA. ATP + Dephospho-CoA <=> ADP + CoA (R00130, EC 2.7.1.24). Catalysed by dephospho-CoA kinase: coaE (JGUZn3_14460).

Reaction sequence 6
Step 1: Pimeloyl-[acyl-carrier protein] => 8-Amino-7-oxononanoate. Pimeloyl-[acyl-carrier protein] + L-Alanine <=> 8-Amino-7-oxononanoate + Acyl-carrier protein + CO2 (R10124, EC 2.3.1.47). Catalysed by 8-amino-7-oxononanoate synthase: bioF_2 (JGUZn3_14780).
Step 2: New starting compound: Pimeloyl-CoA => 8-Amino-7-oxononanoate. Pimeloyl-CoA + L-Alanine <=> 8-Amino-7-oxononanoate + CoA + CO2 (R03210, EC 2.3.1.47). Catalysed by 8-amino-7-oxononanoate synthase: bioF_2.
Step 3: 8-Amino-7-oxononanoate => 7,8-Diaminononanoate. S-Adenosyl-L-methionine + 8-Amino-7-oxononanoate <=> S-Adenosyl-4-methylthio-2-oxobutanoate + 7,8-Diaminononanoate (R03231, EC 2.6.1.62). Catalysed by adenosylmethionine---8-amino-7-oxononanoate aminotransferase: bioA (JGUZn3_14770).
Step 4: 7,8-Diaminononanoate => Dethiobiotin. ATP + 7,8-Diaminononanoate + CO2 <=> ADP + Orthophosphate + Dethiobiotin (R03182, EC 6.3.3.3). Catalysed by dethiobiotin synthetase: bioD_1 (JGUZn3_05060), bioD_2.
Step 5: Dethiobiotin => Biotin. Dethiobiotin + Sulfur donor + 2 S-Adenosyl-L-methionine + 2 e- + 2 H+ <=> Biotin + 2 L-Methionine + 2 5'-Deoxyadenosine (R01078, EC 2.8.1.6). Catalysed by biotin synthase: bioB (JGUZn3_03820).

Reaction sequence 7
Step 1: GTP => (8S)-3',8-Cyclo-7,8-dihydroguanosine 5'-triphosphate. GTP + S-Adenosyl-L-methionine + Reduced acceptor <=> (8S)-3',8-Cyclo-7,8-dihydroguanosine 5'-triphosphate + 5'-Deoxyadenosine + L-Methionine + Acceptor (R09394, EC 4.1.99.22). Catalysed by GTP 3',8-cyclase: moaA (JGUZn3_19250).
Step 2: (8S)-3',8-Cyclo-7,8-dihydroguanosine 5'-triphosphate => Precursor Z. (8S)-3',8-Cyclo-7,8-dihydroguanosine 5'-triphosphate + H2O <=> Precursor Z + Diphosphate (R11372, EC 4.6.1.17). Catalysed by cyclic pyranopterin monophosphate synthase: moaC (JGUZn3_14960).
Step 3: Precursor Z => Molybdopterin. Precursor Z + 2 Thiocarboxy-[sulfur-carrier protein] <=> Molybdopterin + 2 Sulfur-carrier protein (R09395, EC 2.8.1.12). Catalysed by molybdopterin synthase catalytic subunit: moaE (JGUZn3_14760).
Step 4: Molybdopterin => Adenylated molybdopterin. ATP + Molybdopterin <=> Diphosphate + Adenylated molybdopterin (R09726, EC 2.7.7.75). Catalysed by molybdopterin adenylyltransferase: moaB (JGUZn3_02730).
Step 5: Adenylated molybdopterin => Molybdoenzyme molybdenum cofactor. Adenylated molybdopterin + Molybdate <=> Molybdoenzyme molybdenum cofactor + AMP + H2O (R09735, EC 2.10.1.1). Catalysed by molybdopterin molybdotransferase: JGUZn3_14830, moeA (JGUZn3_17210), JGUZn3_17240, JGUZn3_17250.

Reaction sequence 8
Step 1: IMP => N6-(1,2-Dicarboxyethyl)-AMP. GTP + IMP + L-Aspartate <=> GDP + Orthophosphate + N6-(1,2-Dicarboxyethyl)-AMP (R01135, EC 6.3.4.4). Catalysed by adenylosuccinate synthase: purA (JGUZn3_17840).
Step 2: N6-(1,2-Dicarboxyethyl)-AMP => AMP. N6-(1,2-Dicarboxyethyl)-AMP <=> Fumarate + AMP (R01083, EC 4.3.2.2). Catalysed by adenylosuccinate lyase: purB (JGUZn3_15020).
Step 3: AMP => ADP. ATP + AMP <=> 2 ADP (R00127, EC 2.7.4.3). Catalysed by adenylate kinase: adk (JGUZn3_00380).
Step 4: ADP => ATP. ATP + NDP <=> ADP + Nucleoside triphosphate (R00331, EC 2.7.4.6). Catalysed by nucleoside-diphosphate kinase: ndk.

Reaction sequence 9
Step 1: Octanoyl-[acp] => [Lipoyl-carrier protein E2]-N6-octanoyl-L-lysine. Octanoyl-[acp] + Lipoyl-carrier protein E2 <=> [Lipoyl-carrier protein E2]-N6-octanoyl-L-lysine + Acyl-carrier protein (R12427, EC 2.3.1.181). Catalysed by lipoyl(octanoyl) transferase: lipB (JGUZn3_19390).
Step 2: [Lipoyl-carrier protein E2]-N6-octanoyl-L-lysine => Enzyme N6-(dihydrolipoyl)lysine. [Lipoyl-carrier protein E2]-N6-octanoyl-L-lysine + [Fe-S] cluster scaffold protein carrying a [4Fe-4S]2+ cluster + 2 S-Adenosyl-L-methionine + 2 Reduced [2Fe-2S] ferredoxin + 8 H+ <=> Enzyme N6-(dihydrolipoyl)lysine + [Fe-S] cluster scaffold protein + 2 Hydrogen sulfide + 4 Fe2+ + 2 L-Methionine + 2 5'-Deoxyadenosine + 2 Oxidized [2Fe-2S] ferredoxin (R12423, EC 2.8.1.8). Catalysed by lipoyl synthase: lipA (JGUZn3_14970).
Step 3: From the substrate of step 1: Octanoyl-[acp] => [Glycine cleavage system H]-N6-octanoyl-L-lysine. Octanoyl-[acp] + Glycine cleavage system H <=> [Glycine cleavage system H]-N6-octanoyl-L-lysine + Acyl-carrier protein (R12428, EC 2.3.1.181). Catalysed by lipoyl(octanoyl) transferase: lipB.
Step 4: [Glycine cleavage system H]-N6-octanoyl-L-lysine => Dihydrolipoylprotein. [Glycine cleavage system H]-N6-octanoyl-L-lysine + [Fe-S] cluster scaffold protein carrying a [4Fe-4S]2+ cluster + 2 S-Adenosyl-L-methionine + 2 Reduced [2Fe-2S] ferredoxin + 8 H+ <=> Dihydrolipoylprotein + [Fe-S] cluster scaffold protein + 2 Hydrogen sulfide + 4 Fe2+ + 2 L-Methionine + 2 5'-Deoxyadenosine + 2 Oxidized [2Fe-2S] ferredoxin (R12424, EC 2.8.1.8). Catalysed by lipoyl synthase: lipA.

Reaction sequence 10
Step 1: L-Glutamate => gamma-L-Glutamyl-L-cysteine. ATP + L-Glutamate + L-Cysteine <=> ADP + Orthophosphate + gamma-L-Glutamyl-L-cysteine (R00894, EC 6.3.2.2). Catalysed by glutamate---cysteine ligase: egtA (JGUZn3_07920).
Step 2: gamma-L-Glutamyl-L-cysteine => Glutathione. ATP + gamma-L-Glutamyl-L-cysteine + Glycine <=> ADP + Orthophosphate + Glutathione (R00497, EC 6.3.2.3). Catalysed by glutathione synthase: gshB (JGUZn3_12630).

Reaction sequence 11 (genes listed for only part of it)
Step 1: Uroporphyrinogen III => Precorrin 2. 2 S-Adenosyl-L-methionine + Uroporphyrinogen III <=> 2 S-Adenosyl-L-homocysteine + Precorrin 2 (R03194, EC 2.1.1.107). Catalysed by uroporphyrin-III C-methyltransferase / precorrin-2 dehydrogenase / sirohydrochlorin ferrochelatase: cysG (JGUZn3_05140).
Step 2: Precorrin 2 => Sirohydrochlorin. Precorrin 2 + NAD+ <=> Sirohydrochlorin + NADH + H+ (R03947, EC 1.3.1.76). Catalysed by uroporphyrin-III C-methyltransferase / precorrin-2 dehydrogenase / sirohydrochlorin ferrochelatase: cysG.
Step 3: Sirohydrochlorin => Cobalt-sirohydrochlorin. Reaction R05807. No gene is listed for this step.
Step 4: Cobalt-sirohydrochlorin => Cobalt-factor III. Cobalt-sirohydrochlorin + S-Adenosyl-L-methionine <=> Cobalt-factor III + S-Adenosyl-L-homocysteine (R05808, EC 2.1.1.151). Catalysed by precorrin-2/cobalt-factor-2 C20-methyltransferase: cobI (JGUZn3_06430).
Step 5: Cobalt-factor III => Cobalt-precorrin 4. S-Adenosyl-L-methionine + Cobalt-factor III + Reduced acceptor <=> S-Adenosyl-L-homocysteine + Cobalt-precorrin 4 + Acceptor (R11580, EC 2.1.1.272). Catalysed by precorrin-3B C17-methyltransferase / cobalt-factor III methyltransferase: cobJ (JGUZn3_06420).
Step 6: Cobalt-precorrin 4 => Cobalt-precorrin 5A. Cobalt-precorrin 4 + S-Adenosyl-L-methionine <=> Cobalt-precorrin 5A + S-Adenosyl-L-homocysteine (R05810, EC 2.1.1.271). Catalysed by precorrin-4/cobalt-precorrin-4 C11-methyltransferase: cobM (JGUZn3_06380).
Step 7: Cobalt-precorrin 5A => Cobalt-precorrin 5B. Reaction R07772. No gene is listed for this step.
Step 8: Cobalt-precorrin 5B => Cobalt-precorrin 6. Cobalt-precorrin 5B + S-Adenosyl-L-methionine <=> Cobalt-precorrin 6 + S-Adenosyl-L-homocysteine (R07773, EC 2.1.1.195). Catalysed by cobalt-precorrin-5B (C1)-methyltransferase: cbiD (JGUZn3_06370).
Step 9: Cobalt-precorrin 6 => Cobalt-dihydro-precorrin 6. Cobalt-precorrin 6 + NADH + H+ <=> Cobalt-dihydro-precorrin 6 + NAD+ (R05812, EC 1.3.1.106). Catalysed by precorrin-6A/cobalt-precorrin-6A reductase: cobK (JGUZn3_06410).
Step 10: Cobalt-dihydro-precorrin 6 => Cobalt-precorrin 7. Cobalt-dihydro-precorrin 6 + S-Adenosyl-L-methionine <=> Cobalt-precorrin 7 + S-Adenosyl-L-homocysteine + CO2 (R07774, EC 2.1.1.196). Catalysed by precorrin-6B C5,15-methyltransferase / cobalt-precorrin-6B C5,C15-methyltransferase: cobL (JGUZn3_06400).
Step 11: Cobalt-precorrin 7 => Cobalt-precorrin 8. Cobalt-precorrin 7 + S-Adenosyl-L-methionine <=> Cobalt-precorrin 8 + S-Adenosyl-L-homocysteine (R07775, EC 2.1.1.289). Catalysed by precorrin-6B C5,15-methyltransferase / cobalt-precorrin-6B C5,C15-methyltransferase: cobL.
Step 12: Cobalt-precorrin 8 <=> Cobyrinate (R05814, EC 5.4.99.60). Catalysed by precorrin-8X/cobalt-precorrin-8 methylmutase: cobH (JGUZn3_06440).
Step 13: Cobyrinate => Cob(II)yrinate a,c diamide. Cobyrinate + 2 L-Glutamine + 2 ATP + 2 H2O <=> Cob(II)yrinate a,c diamide + 2 L-Glutamate + 2 ADP + 2 Orthophosphate (R05815, EC 6.3.5.11). Catalysed by cobyrinic acid a,c-diamide synthase: cobB_2 (JGUZn3_06360).

Reaction sequence 12 (genes listed for only part of it)
Step 1: Uroporphyrinogen III => Precorrin 2. Reaction R03194 (cysG), as in step 1 of reaction sequence 11.
Step 2: Precorrin 2 => Precorrin 3A. S-Adenosyl-L-methionine + Precorrin 2 <=> S-Adenosyl-L-homocysteine + Precorrin 3A + H+ (R03948, EC 2.1.1.130). Catalysed by precorrin-2/cobalt-factor-2 C20-methyltransferase: cobI.
Step 3: Precorrin 3A => Precorrin 3B. Precorrin 3A + Oxygen + NADH + H+ <=> Precorrin 3B + NAD+ + H2O (R05217, EC 1.14.13.83). Catalysed by precorrin-3B synthase: JGUZn3_06450.
Step 4: Precorrin 3B => Precorrin 4. S-Adenosyl-L-methionine + Precorrin 3B <=> S-Adenosyl-L-homocysteine + Precorrin 4 (R05180, EC 2.1.1.131). Catalysed by precorrin-3B C17-methyltransferase / cobalt-factor III methyltransferase: cobJ.
Step 5: Precorrin 4 => Precorrin 5. S-Adenosyl-L-methionine + Precorrin 4 <=> S-Adenosyl-L-homocysteine + Precorrin 5 (R05181, EC 2.1.1.133). Catalysed by precorrin-4/cobalt-precorrin-4 C11-methyltransferase: cobM.
Step 6: Precorrin 5 => Precorrin 6X. Reaction R05219. No gene is listed for this step.
Step 7: Precorrin 6X => Precorrin 6Y. Precorrin 6Y + NADP+ <=> Precorrin 6X + NADPH + H+ (R05150, EC 1.3.1.54). Catalysed by precorrin-6A/cobalt-precorrin-6A reductase: cobK.
Step 8: Precorrin 6Y => Precorrin 8X. 2 S-Adenosyl-L-methionine + Precorrin 6Y <=> 2 S-Adenosyl-L-homocysteine + Precorrin 8X + CO2 (R05149, EC 2.1.1.132). Catalysed by precorrin-6B C5,15-methyltransferase / cobalt-precorrin-6B C5,C15-methyltransferase: cobL.
Step 9: Precorrin 8X <=> Hydrogenobyrinate (R05177, EC 5.4.99.61). Catalysed by precorrin-8X/cobalt-precorrin-8 methylmutase: cobH.
Step 10: Hydrogenobyrinate => Hydrogenobyrinate a,c diamide. Hydrogenobyrinate + 2 L-Glutamine + 2 ATP + 2 H2O <=> Hydrogenobyrinate a,c diamide + 2 Orthophosphate + 2 L-Glutamate + 2 ADP (R05224, EC 6.3.5.9). Catalysed by cobyrinic acid a,c-diamide synthase: cobB_2.
Step 11: Hydrogenobyrinate a,c diamide => Cob(II)yrinate a,c diamide. Hydrogenobyrinate a,c diamide + Cobalt ion + ATP + H2O <=> Cob(II)yrinate a,c diamide + Orthophosphate + ADP + H+ (R05227, EC 6.6.1.2). Catalysed by cobaltochelatase CobN: JGUZn3_06460; cobaltochelatase CobS: cobS_2 (JGUZn3_19430); cobaltochelatase CobT: cobT (JGUZn3_19440).

Reaction sequence 13
Step 1: GTP => 2,5-Diamino-6-(5-phospho-D-ribosylamino)pyrimidin-4(3H)-one. GTP + 4 H2O <=> Formate + 2,5-Diamino-6-(5-phospho-D-ribosylamino)pyrimidin-4(3H)-one + 2 Orthophosphate (R00425, EC 3.5.4.25). Catalysed by 3,4-dihydroxy 2-butanone 4-phosphate synthase / GTP cyclohydrolase II: ribBA (JGUZn3_02900).
Step 2: 2,5-Diamino-6-(5-phospho-D-ribosylamino)pyrimidin-4(3H)-one => 5-Amino-6-(5'-phosphoribosylamino)uracil. 2,5-Diamino-6-(5-phospho-D-ribosylamino)pyrimidin-4(3H)-one + H2O <=> 5-Amino-6-(5'-phosphoribosylamino)uracil + Ammonia (R03459, EC 3.5.4.26). Catalysed by diaminohydroxyphosphoribosylaminopyrimidine deaminase / 5-amino-6-(5-phosphoribosylamino)uracil reductase: JGUZn3_02880.
Step 3: 5-Amino-6-(5'-phosphoribosylamino)uracil => 5-Amino-6-(5'-phospho-D-ribitylamino)uracil. 5-Amino-6-(5'-phospho-D-ribitylamino)uracil + NADP+ <=> 5-Amino-6-(5'-phosphoribosylamino)uracil + NADPH + H+ (R03458, EC 1.1.1.193). Catalysed by diaminohydroxyphosphoribosylaminopyrimidine deaminase / 5-amino-6-(5-phosphoribosylamino)uracil reductase: JGUZn3_02880.

This pathway is Biosynthesis of cofactors - Entomobacter blattae.
KEGG pathway ebla01240
Class: Pathway map
